One subsystem of model_Enovogranatense_leaf (Grupo-de-Diseno-de-Productos-y-Procesos/GEMs-E.-novogranatense), a genome-scale metabolic model of an organism or community that the file does not name: 3 reactions and 11 genes.
The model file names no subsystems; reactions are grouped by the subsystem or pathway that their identifiers have in BiGG, VMH, KEGG or MetaCyc, so a group may be only a fragment of its pathway.

- ATP + CoA + octanoate ⇌ PPi + AMP + H+ + Octanoyl-CoA in the d0. fatty-acid--CoA ligase (octanoate), peroxisomal (EC 6.2.1.3), encoded by KAJ8747636.1 or KAJ8748643.1 or KAJ8750534.1 or KAJ8751983.1 or KAJ8762816.1 or KAJ8764848.1 or KAJ8766303.1 or KAJ8768327.1 or KAJ8768495.1 or KAJ8774334.1 or KAJ8775149.1.
- ATP + CoA + octanoate ⇌ PPi + AMP + H+ + Octanoyl-CoA in the r0. fatty-acid--CoA ligase (octanoate), peroxisomal (EC 6.2.1.3), encoded by KAJ8747636.1 or KAJ8748643.1 or KAJ8750534.1 or KAJ8751983.1 or KAJ8762816.1 or KAJ8764848.1 or KAJ8766303.1 or KAJ8768327.1 or KAJ8768495.1 or KAJ8774334.1 or KAJ8775149.1.
- ATP + CoA + octanoate ⇌ PPi + AMP + H+ + Octanoyl-CoA in the compartment x0. fatty-acid--CoA ligase (octanoate), peroxisomal (EC 6.2.1.3), encoded by KAJ8747636.1 or KAJ8748643.1 or KAJ8750534.1 or KAJ8751983.1 or KAJ8762816.1 or KAJ8764848.1 or KAJ8766303.1 or KAJ8768327.1 or KAJ8768495.1 or KAJ8774334.1 or KAJ8775149.1.

Genes: KAJ8747636.1, KAJ8748643.1, KAJ8750534.1, KAJ8751983.1, KAJ8762816.1, KAJ8764848.1, KAJ8766303.1, KAJ8768327.1, KAJ8768495.1, KAJ8774334.1, KAJ8775149.1

Subsystem: octane oxidation